AGORA2 Acinetobacter baumannii OIFC137: Nucleotide interconversion
Organism: Acinetobacter baumannii OIFC137
56 reactions and 31 genes.

- AMP + ATP <-> 2 ADP in the cytosol. Adenylate Kinase (EC 2.7.4.3), encoded by 903889.3.3705_17.peg.
- AMP + triphosphate(5-) <-> ADP + Diphosphate in the cytosol. adenylate kinase (Inorganic triphosphate) (EC 2.7.4.3), encoded by ACIN3137_RS22980.
- AMP + GTP <-> ADP + GDP in the cytosol. Adentylate Kinase (GTP) (EC 2.7.4.10, 2.7.4.4), encoded by 903889.3.3705_17.peg.
- ATP -> 3,5-cyclic AMP(1-) + Diphosphate in the cytosol. Adenylate Cyclase (EC 4.6.1.1), encoded by (ACIN3137_RS12770 or ACIN3137_RS07955) or (ACIN3137_RS12770 or ACIN3137_RS07955).
- ADPribose + H2O -> AMP + 2 H+ + alpha-D-Ribose 5-phosphate in the cytosol. ADPribose Diphosphatase (EC 3.6.1.13), encoded by ACIN3137_RS19295 or ACIN3137_RS0104285.
- L-aspartate + GTP + IMP -> N6-(1,2-Dicarboxyethyl)-AMP + GDP + 2 H+ + phosphate in the cytosol. Adenylosuccinate Synthase (EC 6.3.4.4), encoded by 903889.3.131.peg.
- P(1),P(4)-bis(5-adenosyl) tetraphosphate(4-) + H2O -> 2 ADP + 2 H+ in the cytosol. Ap4A hydrolase (EC 3.6.1.41), encoded by ACIN3137_RS15545.
- H2O + adenosine 3,5-bismonophosphate(4-) -> AMP + phosphate in the cytosol. 3, 5-Bisphosphate Nucleotidase (EC 3.1.3.7, 3.1.3.97), encoded by ACIN3137_RS07905.
- ATP + CMP <-> ADP + CDP in the cytosol. Cytidylate Kinase (CMP) (EC 2.7.4.14, 2.7.4.25), encoded by ACIN3137_RS07785.
- AMP + CTP <-> ADP + CDP in the cytosol. adenylate kinase (CTP), encoded by 903889.3.3705_17.peg.
- ATP + CDP <-> ADP + CTP in the cytosol. Nucleoside-Diphosphate Kinase (ATP:CDP) (EC 2.7.4.6), encoded by ACIN3137_RS20515.
- CTP + H2O + H+ -> Ammonium + UTP in the cytosol. dCTP deaminase (EC 3.5.4.13), encoded by ACIN3137_RS21750.
- ATP + Ammonium + UTP -> ADP + CTP + 2 H+ + phosphate in the cytosol. CTP Synthase (NH3) (EC 6.3.4.2), encoded by ACIN3137_RS09595.
- ATP + UDP <-> ADP + UTP in the cytosol. Nucleoside-Diphosphate Kinase (ATP:UDP) (EC 2.7.4.6), encoded by 903889.3.3205_16.peg.
- AMP + UTP <-> ADP + UDP in the cytosol. Uridine triphosphate:AMP phosphotransferase (EC 2.7.4.10), encoded by 903889.3.3705_17.peg.
- CDP + Reduced thioredoxin -> dCDP + H2O + Oxidized thioredoxin in the cytosol. Ribonucleoside-Diphosphate Reductase (CDP) (EC 1.17.4.1), encoded by ACIN3137_RS21545 or ACIN3137_RS21555.
- AMP + dCTP <-> ADP + dCDP in the cytosol. adenylate kinase (dCTP), encoded by 903889.3.3705_17.peg.
- ATP + dCMP <-> ADP + dCDP in the cytosol. Cytidylate Kinase (dCMP) (EC 2.7.4.13, 2.7.4.14, 2.7.4.25), encoded by ACIN3137_RS07785.
- ATP + dCDP <-> ADP + dCTP in the cytosol. Nucleoside-Diphosphate Kinase (ATP:dCDP) (EC 2.7.4.6), encoded by ACIN3137_RS20515.
- dCTP + H2O + H+ -> dUTP + Ammonium in the cytosol. dCTP deaminase (EC 3.5.4.13), encoded by ACIN3137_RS21750.
- AMP + dUTP <-> ADP + dUDP in the cytosol. adenylate kinase (dUTP), encoded by 903889.3.3705_17.peg.
- ATP + dUDP <-> ADP + dUTP in the cytosol. Nucleoside-Diphosphate Kinase (ATP:dUDP) (EC 2.7.4.6), encoded by ACIN3137_RS20515.
- ATP + dGMP <-> ADP + dGDP in the cytosol. Deoxyguanylate Kinase (dGMP:ATP) (EC 2.7.4.12, 2.7.4.13, 2.7.4.8), encoded by ACIN3137_RS16450.
- AMP + dGTP <-> ADP + dGDP in the cytosol. adenylate kinase (dGTP), encoded by 903889.3.3705_17.peg.
- ATP + dGDP <-> ADP + dGTP in the cytosol. Nucleoside-Diphosphate Kinase (ATP:dGDP) (EC 2.7.4.6), encoded by ACIN3137_RS20515.
- Deoxyuridine + phosphate <-> 2-Deoxy-D-ribose 1-phosphate + uracil in the cytosol. Deoxyuridine Phosphorylase (EC 2.4.2.1, 2.4.2.2, 2.4.2.3, 2.4.2.4), encoded by ACIN3137_RS17640.
- H2O + Hypoxanthine + NAD+ -> H+ + NADH + Xanthine in the cytosol. hypoxanthine dehydrogenase (EC 1.17.1.4), encoded by ACIN3137_RS12140 or ACIN3137_RS12145 or ACIN3137_RS12145.
- phosphate + xanthosine <-> alpha-D-Ribose 1-phosphate + Xanthine in the cytosol. Purine-Nucleoside Phosphorylase (Xanthosine) (EC 2.4.2.-, 2.4.2.1), encoded by ACIN3137_RS17640.
- Adenosine + phosphate <-> Adenine + alpha-D-Ribose 1-phosphate in the cytosol. Purine-Nucleoside Phosphorylase (Adenosine) (EC 2.4.2.1), encoded by ACIN3137_RS17640.
- H2O + IMP + NAD+ -> H+ + NADH + Xanthosine 5-phosphate in the cytosol. IMP Dehydrogenase (EC 1.1.1.205), encoded by 903889.3.2867_19.peg.
- ATP + L-glutamine + H2O + Xanthosine 5-phosphate -> AMP + L-glutamate + GMP + 2 H+ + Diphosphate in the cytosol. GMP Synthase (EC 6.3.5.2), encoded by 903889.3.2539_17.peg.
- ATP + GMP <-> ADP + GDP in the cytosol. Guanylate Kinase (GMP:ATP) (EC 2.7.4.8), encoded by ACIN3137_RS16450.
- dATP + GMP <-> dADP + GDP in the cytosol. guanylate kinase (GMPdATP) (EC 2.7.4.8), encoded by ACIN3137_RS16450.
- AMP + dATP <-> ADP + dADP in the cytosol. adenylate kinase (dATP), encoded by 903889.3.3705_17.peg.
- ATP + dADP <-> ADP + dATP in the cytosol. Nucleoside-Diphosphate Kinase (ATP:dADP) (EC 2.7.4.6), encoded by ACIN3137_RS20515.
- ATP + dAMP(2-) <-> ADP + dADP in the cytosol. ATP:AMP Phosphotransferase Ec:2.7.4.11, encoded by ACIN3137_RS22980.
- GMP + H2O -> Guanosine + phosphate in the cytosol. 5-Nucleotidase (GMP) (EC 3.1.3.5), encoded by ACIN3137_RS08635.
- H2O + Xanthosine 5-phosphate -> phosphate + xanthosine in the cytosol. 5-Nucleotidase (XMP) (EC 3.1.3.5), encoded by ACIN3137_RS08635.
- ATP + GDP <-> ADP + GTP in the cytosol. Nucleoside-Diphosphate Kinase (ATP:GDP) (EC 2.7.4.6), encoded by ACIN3137_RS20515.
- dAMP(2-) + H2O -> 2-deoxyadenosine + phosphate in the cytosol. 5-Nucleotidase (dAMP) (EC 3.1.3.5, 3.1.3.89), encoded by ACIN3137_RS08635.
- 2-deoxyadenosine + H2O + H+ -> Deoxyinosine + Ammonium in the cytosol. Deoxyadenosine Deaminase (EC 3.5.4.4), encoded by ACIN3137_RS05325 or ACIN3137_RS21400.
- AMP + H2O -> Adenosine + phosphate in the cytosol. 5-Nucleotidase (AMP) (EC 3.1.3.5), encoded by ACIN3137_RS08635.
- dGMP + H2O -> Deoxyguanosine + phosphate in the cytosol. 5-Nucleotidase (dGMP) (EC 3.1.3.5, 3.1.3.89), encoded by ACIN3137_RS08635.
- H2O + Guanosine 3,5-bis(diphosphate) -> GDP + Diphosphate in the cytosol. guanosine-3,5-bis(diphosphate) 3-diphosphatase (EC 3.1.7.2), encoded by ACIN3137_RS20970 or ACIN3137_RS16460.
- ADP + Reduced thioredoxin -> dADP + H2O + Oxidized thioredoxin in the cytosol. Ribonucleoside-Diphosphate Reductase (ADP) (EC 1.17.4.1), encoded by ACIN3137_RS21545 or ACIN3137_RS21555.
- GDP + Reduced thioredoxin -> dGDP + H2O + Oxidized thioredoxin in the cytosol. Ribonucleoside-Diphosphate Reductase (GDP) (EC 1.17.4.1), encoded by ACIN3137_RS21545 or ACIN3137_RS21555.
- Reduced thioredoxin + UDP -> dUDP + H2O + Oxidized thioredoxin in the cytosol. Ribonucleoside-Diphosphate Reductase (UDP) (EC 1.17.4.1), encoded by ACIN3137_RS21545 or ACIN3137_RS21555.
- ATP + H+ + sulfate -> 5-adenylyl sulfate(2-) + Diphosphate in the cytosol. Sulfate Adenylyltransferase (EC 2.7.7.4), encoded by 903889.3.3682_10.peg or 903889.3.3683_9.peg.
- 5-adenylyl sulfate(2-) + ATP -> ADP + H+ + Phosphoadenosine phosphosulfate in the cytosol. Adenylyl-Sulfate Kinase (EC 2.7.1.25), encoded by 903889.3.3683_9.peg.
- dUMP + 5,10-Methylenetetrahydrofolate -> 7,8-Dihydrofolate + dTMP in the cytosol. Thymidylate Synthase (EC 2.1.1.45), encoded by 903889.3.3165_20.peg.
- ATP + dTMP -> ADP + dTDP in the cytosol. DTMP Kinase (EC 2.7.4.12, 2.7.4.13, 2.7.4.9), encoded by ACIN3137_RS13060.
- AMP + dTTP <-> ADP + dTDP in the cytosol. adenylate kinase (dTTP), encoded by 903889.3.3705_17.peg.
- ATP + dTDP <-> ADP + dTTP in the cytosol. Nucleoside-Diphosphate Kinase (ATP:dTDP) (EC 2.7.4.6), encoded by ACIN3137_RS20515.
- ATP + UMP <-> ADP + UDP in the cytosol. UMP Kinase (EC 2.7.4.14, 2.7.4.22, 2.7.4.4), no gene assigned.
- Cytidine + ITP(3-) -> CMP + H+ + IDP(3-) in the cytosol. ITPcytidine 5-phosphotransferase (EC 2.7.4.14), encoded by ACIN3137_RS07785.
- ATP + IDP(3-) <-> ADP + ITP(3-) in the cytosol. Nucleoside-Diphosphate Kinase (ATP:IDP) (EC 2.7.4.6), encoded by ACIN3137_RS20515.